Porphyrin and chlorophyll metabolism in Campylobacter jejuni subsp. jejuni 00-2538
Subsystem of 1380768.3 (emmamglass/Bacterial_Pathogens_GENRE_Database), a genome-scale metabolic model of Campylobacter jejuni subsp. jejuni 00-2538. It holds 19 reactions and 23 genes.
The model file names no subsystems; reactions are grouped by the subsystem or pathway that their identifiers have in BiGG, VMH, KEGG or MetaCyc, so a group may be only a fragment of its pathway.
The model names genes by KEGG entries, such as saci:Sinac_7157. These are probably homologs, not this organism's own genes.

- 4 Fe2+ + O2 + 4 H+ ⇌ 4 fe3 + 2 H2O in the cytosol. Ferroxidase, Iron Ii:Oxygen Oxidoreductase (EC 1.16.3.1), encoded by saci:Sinac_7157 or msd:MYSTI_00116.
- Cobalt-precorrin 5B + S-Adenosyl-L-methionine ⇌ Cobalt-precorrin 6 + S-Adenosyl-homocysteine + H+ in the cytosol. S-Adenosyl-L-Methionine:Cobalt-Precorrin-5B (C1)-Methyltransferase (EC 2.1.1.195), encoded by pth:PTH_0951 or fpa:FPR_29210 or fpr:FP2_02770.
- S-Adenosyl-L-methionine + Cobalt-precorrin 6B ⇌ Cobalt-precorrin 7 + S-Adenosyl-homocysteine + H+ in the cytosol. rxn07588 (EC 2.1.1.-, 2.1.1.132), encoded by mmx:MmarC6_1451.
- 2 S-Adenosyl-L-methionine + UroporphyrinogenIII ⇌ Precorrin 2 + 2 S-Adenosyl-homocysteine + H+ in the cytosol. Uroporphyrinogen Methyltransferase (EC 2.1.1.107), encoded by abae:CL176_08965.
- Mg-Protoporphyrin IX 13-monomethyl ester + H2O + A ⇌ 13(1)-Hydroxy-Mg-protoporphyrin IX 13-monomethyl ester + AH2 in the cytosol. rxn11665, encoded by cai:Caci_3422 or eac:EAL2_c06740.
- 13(1)-Hydroxy-Mg-protoporphyrin IX 13-monomethyl ester + A ⇌ 13(1)-Oxo-Mg-protoporphyrin IX 13-monomethyl ester + AH2 in the cytosol. rxn11666, encoded by cai:Caci_3422 or eac:EAL2_c06740.
- 13(1)-Oxo-Mg-protoporphyrin IX 13-monomethyl ester + A ⇌ Divinylprotochlorophyllide + AH2 in the cytosol. rxn11667, encoded by cai:Caci_3422 or eac:EAL2_c06740.
- Co2+ + Sirohydrochlorin ⇌ Cobalt-precorrin 2 + 2 H+ in the cytosol. Anaerobic Cobalt Chelatase (EC 4.99.1.3), encoded by kal:KALB_1452.
- UroporphyrinogenI + 4 H+ → CoproporphyrinogenI + 4 CO2 in the cytosol. RXN-10642 (EC 4.1.1.37), encoded by cje:Cj1243.
- Hydroxymethylbilane ⇌ UroporphyrinogenIII + H2O in the cytosol. Hydroxymethylbilane hydro-lyase(cyclizing) (EC 4.2.1.75), encoded by cje:Cj1080c.
- 4 H+ + UroporphyrinogenIII → 4 CO2 + CoproporphyrinogenIII in the cytosol. Uroporphyrinogen Iii Decarboxylase (EC 4.1.1.37), encoded by cje:Cj1243.
- CoproporphyrinogenIII + 2 S-Adenosyl-L-methionine ⇌ ProtoporphyrinogenIX + 2 5'-Deoxyadenosine + 2 CO2 + 2 L-Methionine in the cytosol. Coproporphyrinogen-Iii:S-Adenosyl-L-Methionine Oxidoreductase(Decarboxylating) (EC 1.3.98.3, 1.3.99.22), encoded by ccoh:SAMEA4530647_0698 or ccf:YSQ_02505 or cje:Cj0992c or ckl:CKL_0899.
- 3 O2 + 2 ProtoporphyrinogenIX ⇌ 6 H2O + 2 Protoporphyrin in the cytosol. Protoporphyrinogen-IX:oxygen oxidoreductase (EC 1.3.3.4), no gene assigned.
- Protoporphyrin + Fe2+ ⇌ Heme + 2 H+ in the cytosol. FCLT (EC 4.99.1.1), encoded by cje:Cj0503c.
- 2 5-Aminolevulinate → Porphobilinogen + 2 H2O + H+ in the cytosol. 5-Aminolevulinate hydro-lyase(adding 5-aminolevulinate and (EC 4.2.1.24), encoded by cje:Cj0995c.
- H2O + 4 Porphobilinogen → 4 NH3 + Hydroxymethylbilane in the cytosol. (4-[2-carboxyethyl]-3-[carboxymethyl]pyrrol-2-yl)methyltransferase (hydrolysing) (EC 2.5.1.61, 4.3.1.8), encoded by cjej:N564_00531.
- L-Glutamate1-semialdehyde ⇌ 5-Aminolevulinate in the cytosol. (S)-4-Amino-5-oxopentanoate 4,5-aminomutase (EC 5.4.3.8), encoded by cji:CJSA_0808.
- tRNA-Glu + ATP + L-Glutamate ⇌ L-Glutamyl-tRNA-Glu + PPi + AMP + H+ in the cytosol. Glutamate--Trna Ligase (EC 6.1.1.17, 6.1.1.24), encoded by cje:Cj1288c or cji:CJSA_0800.
- NADPH + H+ + L-Glutamyl-tRNA-Glu ⇌ NADP + L-Glutamate1-semialdehyde + tRNA-Glu in the cytosol. L-Glutamate-Semialdehyde: Nadp+ Oxidoreductase(L-Glutamyl-Trna(Glu)-Forming) (EC 1.2.1.70), encoded by cjn:ICDCCJ07001_488.

Genes: cje:Cj1080c, cje:Cj0995c, saci:Sinac_7157, msd:MYSTI_00116, cjej:N564_00531, pth:PTH_0951, fpa:FPR_29210, fpr:FP2_02770, ccoh:SAMEA4530647_0698, ccf:YSQ_02505, cje:Cj0992c, ckl:CKL_0899, mmx:MmarC6_1451, cje:Cj0503c, abae:CL176_08965, cai:Caci_3422, eac:EAL2_c06740, kal:KALB_1452, cji:CJSA_0808, cje:Cj1288c, cji:CJSA_0800, cjn:ICDCCJ07001_488, cje:Cj1243